Path2Models BMID000000141348: Phenylalanine metabolism
Organism: Stenotrophomonas maltophilia (strain K279a)
21 reactions and 22 genes.
The model assigns no subsystems; reactions are grouped by the KEGG pathway of their KEGG reaction, so a group may be only a fragment of its pathway. Arrows are two-way because the pipeline did not curate directions.

1. Phenylpyruvate:oxygen oxidoreductase (hydroxylating,decarboxylating) (MNXR4405_i), EC 1.13.11.27
   CO(2) + (2-hydroxyphenyl)acetate ⇌ keto-phenylpyruvate + dioxygen  (intracellular)
   Genes: Smlt4330 or MetaCyc_GJE8_4191_MONOMER
   KEGG R01372

2. trans-cinnamate,NADH:oxygen oxidoreductase (2,3-hydroxylating) (MNXR1169_i), EC 1.14.12.19
   H(+) + NADH(2-) + dioxygen + (2E)-3-phenylprop-2-enoate ⇌ (2E)-3-(cis-5,6-dihydroxycyclohexa-1,3-dien-1-yl)prop-2-enoate + NAD(+)  (intracellular)
   Genes: Smlt1150
   KEGG R06783

3. 3-phenylpropanoate,NADH:oxygen oxidoreductase (2,3-hydroxylating) (MNXR4410_i), EC 1.14.12.19
   H(+) + NADH(2-) + 3-phenylpropionate + dioxygen ⇌ 3-(cis-5,6-dihydroxycyclohexa-1,3-dienyl)propanoate + NAD(+)  (intracellular)
   Genes: Smlt1150
   KEGG R06782

4. (S)-3-hydroxyacyl-CoA:NAD+ oxidoreductase (MNXR60328_i), EC 1.1.1.157, 1.1.1.35
   H(+) + NADH(2-) + 3-oxoadipyl-CoA(5-) ⇌ 3-hydroxyadipyl-CoA + NAD(+)  (intracellular)
   Genes: Smlt3556 or MetaCyc_GJE8_3442_MONOMER
   KEGG R06941

5. (3S)-3-hydroxyacyl-CoA hydro-lyase (MNXR60329_i), EC 4.2.1.17
   H2O + 2,3-didehydroadipoyl-CoA ⇌ 3-hydroxyadipyl-CoA  (intracellular)
   Genes: Smlt3556
   KEGG R06942

6. L-phenylalanine:NAD+ oxidoreductase (deaminating) (MNXR7121_i), EC 1.4.1.20, 1.4.1.9
   H2O + NAD(+) + L-phenylalanine ⇌ H(+) + NADH(2-) + NH4(+) + keto-phenylpyruvate  (intracellular)
   Genes: Smlt0048 or Smlt2164 or Smlt3143
   KEGG R00688

7. Phenylethylalcohol:NAD+ oxidoreductase (MNXR15084_i), EC 1.1.1.1, 1.1.1.90
   H(+) + NADH(2-) + phenylacetaldehyde ⇌ 2-phenylethanol + NAD(+)  (intracellular)
   Genes: MetaCyc_GJE8_1713_MONOMER or MetaCyc_GJE8_2929_MONOMER or MetaCyc_GJE8_3846_MONOMER
   KEGG R02611

8. acetaldehyde:NAD+ oxidoreductase (CoA-acetylating) (MNXR353_i), EC 1.2.1.10
   H(+) + NADH(2-) + acetyl-CoA(4-) ⇌ CoA + acetaldehyde + NAD(+)  (intracellular)
   Genes: MetaCyc_GJE8_1542_MONOMER or MetaCyc_GJE8_2074_MONOMER or MetaCyc_GJE8_2168_MONOMER
   KEGG R00228

9. D-phenylalanine:acceptor oxidoreductase (deaminating) (MNXR59246_i), EC 1.4.99.1
   H2O + D-phenylalanine zwitterion + an oxidized electron acceptor ⇌ NH4(+) + keto-phenylpyruvate + AH2  (intracellular)
   Genes: Smlt0567 or Smlt3457
   KEGG R01374

10. 2-phenylacetamide amidohydrolase (MNXR706_i), EC 3.5.1.4
   H(+) + H2O + 2-phenylacetamide ⇌ H(+) + NH4(+) + phenylacetate  (intracellular)
   Genes: Smlt0940
   KEGG R02540

11. L-Phenylalanine:oxygen oxidoreductase (deaminating) (MNXR10200_i), EC 1.4.3.2
   H2O + dioxygen + L-phenylalanine ⇌ NH4(+) + keto-phenylpyruvate + hydrogen peroxide  (intracellular)
   Genes: Smlt0048 or Smlt2164 or Smlt3143
   KEGG R00689

12. L-Phenylalanine:2-oxoglutarate aminotransferase (MNXR32168_i), EC 2.6.1.1, 2.6.1.24, 2.6.1.42, 2.6.1.5, 2.6.1.57, 2.6.1.58, 2.6.1.60, 2.6.1.7, 2.6.1.9
   2-oxoglutarate + L-phenylalanine ⇌ keto-phenylpyruvate + L-glutamate  (intracellular)
   Genes: Smlt0048 or Smlt2164 or Smlt3143 or MetaCyc_GJE8_45_MONOMER
   KEGG R00694

13. L-phenylalanine:pyruvate aminotransferase (MNXR8072_i), EC 2.6.1.58
   pyruvate + L-phenylalanine ⇌ keto-phenylpyruvate + L-alanine zwitterion  (intracellular)
   Genes: Smlt0048 or Smlt2164 or Smlt3143
   KEGG R00692

14. Phenylacetate:CoA ligase (MNXR4073_i), EC 6.2.1.-, 6.2.1.30
   diphosphate(3-) + AMP + phenylacetyl-CoA(4-) ⇌ CoA + ATP + phenylacetate  (intracellular)
   KEGG R02539

15. L-Phenylalanine,tetrahydrobiopterin:oxygen oxidoreductase (4-hydroxylating) (MNXR4243_i), EC 1.14.16.1
   5,6,7,8-tetrahydrobiopterin + dioxygen + L-phenylalanine ⇌ H2O + D-erythro-7,8-dihydrobiopterin + L-tyrosine zwitterion  (intracellular)
   Genes: Smlt0077
   KEGG R01795

16. phenylacetyl-CoA:oxygen oxidoreductase (1,2-epoxidizing) (MNXR19040_i), EC 1.14.13.149
   H2O + 2-(1,2-epoxy-1,2-dihydrophenyl)acetyl-CoA + NADP(+) ⇌ H(+) + dioxygen + phenylacetyl-CoA(4-) + NADPH  (intracellular)
   KEGG R09838

17. N-Benzoylglycine amidohydrolase (MNXR3787_i), EC 3.5.1.32
   benzoate + glycine ⇌ N-benzoylglycine + H2O  (intracellular)
   Genes: Smlt2104
   KEGG R01424

18. Succinyl-CoA:acetyl-CoA C-acyltransferase (MNXR209_i), EC 2.3.1.-, 2.3.1.16, 2.3.1.174
   CoA + 3-oxoadipyl-CoA(5-) ⇌ acetyl-CoA(4-) + succinyl-CoA(5-)  (intracellular)
   Genes: Smlt2051
   KEGG R00829

19. 2-oxepin-2(3H)-ylideneacetyl-CoA hydrolyase (MNXR61239_i), EC 3.7.1.16
   H2O + oxepin-CoA ⇌ 3-oxo-5,6-dehydrosuberyl-CoA semialdehyde  (intracellular)
   KEGG R09836

20. 3-oxo-5,6-dehydrosuberyl-CoA semialdehyde:NADP+ oxidoreductase (MNXR61234_i), EC 1.17.1.7
   H2O + 3-oxo-5,6-dehydrosuberyl-CoA semialdehyde + NADP(+) ⇌ 2 H(+) + 3-oxo-5,6-dehydrosuberyl-CoA + NADPH  (intracellular)
   KEGG R09820

21. 2-(1,2-epoxy-1,2-dihydrophenyl)acetyl-CoA isomerase (MNXR19039_i), EC 5.3.3.18
   oxepin-CoA ⇌ 2-(1,2-epoxy-1,2-dihydrophenyl)acetyl-CoA  (intracellular)
   Genes: MetaCyc_GJE8_2148_MONOMER
   KEGG R09837